Nitrogen metabolism - Salmonella enterica subsp. enterica serovar Typhi Ty21a
KEGG pathway sent00910
Organism: Salmonella enterica subsp. enterica serovar Typhi Ty21a (Prokaryotes > Bacteria > Enterobacteria > Salmonella)
Projected from a reference pathway through KEGG orthologs, so not all of it need apply to this organism.
Class: Metabolism > Energy metabolism

Dissimilatory nitrate reduction, nitrate => ammonia (module M00530, complete in this genome):
(1) Nitrate => Nitrite. Nitrite + Acceptor + H2O <=> Nitrate + Reduced acceptor (R00798, EC 1.7.99.-). Catalysed by nitrate reductase / nitrite oxidoreductase, alpha subunit: TY21A_07560, TY21A_08505; nitrate reductase / nitrite oxidoreductase, beta subunit: TY21A_07565, TY21A_08500; nitrate reductase gamma subunit: TY21A_08490; nitrate reductase (cytochrome): TY21A_03075; nitrate reductase (cytochrome), electron transfer subunit: napB (TY21A_03095). Alternatively: Nitrate + Hydroquinone <=> Nitrite + Quinone + H2O (R09497, EC 1.7.5.1). Catalysed by nitrate reductase / nitrite oxidoreductase, alpha subunit: TY21A_07560, TY21A_08505; nitrate reductase / nitrite oxidoreductase, beta subunit: TY21A_07565, TY21A_08500; nitrate reductase gamma subunit: TY21A_08490. Alternatively: 2 Ferrocytochrome + Nitrate <=> 2 Ferricytochrome + Nitrite + H2O (R03071, EC 1.9.6.1). Catalysed by nitrate reductase (cytochrome): TY21A_03075.
(2) Nitrite => Ammonia. Ammonia + 3 NAD+ + 2 H2O <=> Nitrite + 3 NADH + 3 H+ (R00787, EC 1.7.1.15). Catalysed by nitrite reductase (NADH) large subunit: TY21A_20505; nitrite reductase (NADH) small subunit: nirD (TY21A_20500). Alternatively: Ammonia + 2 H2O + 6 Ferricytochrome c <=> Nitrite + 6 Ferrocytochrome c + 6 H+ (R05712, EC 1.7.2.2). Catalysed by nitrite reductase (cytochrome c-552): nrfA (TY21A_21260).

Further reactions:
  Carbamoyl phosphate => Carbamate. ATP + Carbamate <=> ADP + Carbamoyl phosphate (R01395, EC 2.7.2.2). Catalysed by carbamate kinase: TY21A_11800, TY21A_22900.
  Ammonia => L-Glutamine. ATP + L-Glutamate + Ammonia <=> ADP + Orthophosphate + L-Glutamine (R00253, EC 6.3.1.2). Catalysed by glutamine synthetase: glnA (TY21A_18285).
  L-Glutamate <=> Ammonia. L-Glutamate + NAD+ + H2O <=> 2-Oxoglutarate + Ammonia + NADH + H+ (R00243, EC 1.4.1.3). Catalysed by glutamate dehydrogenase (NAD(P)+): TY21A_05525.
  L-Glutamate <=> Ammonia. L-Glutamate + NADP+ + H2O <=> 2-Oxoglutarate + Ammonia + NADPH + H+ (R00248, EC 1.4.1.13, 1.4.1.3, 1.4.1.4). Catalysed by glutamate dehydrogenase (NAD(P)+): TY21A_05525; glutamate dehydrogenase (NADP+): TY21A_05985; glutamate synthase (NADPH) large chain: gltB (TY21A_16460); glutamate synthase (NADPH) small chain: gltD (TY21A_16465).
  L-Glutamine => L-Glutamate. 2 L-Glutamate + NADP+ <=> L-Glutamine + 2-Oxoglutarate + NADPH + H+ (R00114, EC 1.4.1.13). Catalysed by glutamate synthase (NADPH) large chain: gltB; glutamate synthase (NADPH) small chain: gltD.
  CO2 => HCO3-. HCO3- + H+ <=> CO2 + H2O (R10092, EC 4.2.1.1). Catalysed by carbonic anhydrase: TY21A_00905.
  Hydroxylamine => Ammonia. Ammonia + NAD+ + H2O <=> Hydroxylamine + NADH + H+ (R00143, EC 1.7.99.1). Catalysed by hydroxylamine reductase: TY21A_10140.

Other genes on the map:
  TY21A_08510: nitrite extrusion protein (nitrite facilitator) [K02575]
  TY21A_07555: nitrite extrusion protein 2 [K02575]

Modules complete in this genome:
  Dissimilatory nitrate reduction, nitrate => ammonia (M00530)
